Cardiolipin Biosynthesis CL(13:0/19:0/23:0/25:0) (SMP0195760)

Organism: Homo sapiens
Category: Metabolite Pathway / Metabolic

Description:
Cardiolipin (CL) is an important component of the inner mitochondrial membrane where it constitutes about 20% of the total lipid composition. It is essential for the optimal function of numerous enzymes that are involved in mitochondrial energy metabolism (Wikipedia). Cardiolipin biosynthesis occurs mainly in the mitochondria, but there also exists an alternative synthesis route for CDP-diacylglycerol that takes place in the endoplasmic reticulum. This second route may supplement this pathway. All membrane-localized enzymes are coloured dark green in the image. First, dihydroxyacetone phosphate (or glycerone phosphate) from glycolysis is used by the cytosolic enzyme glycerol-3-phosphate dehydrogenase [NAD(+)] to synthesize sn-glycerol 3-phosphate. Second, the mitochondrial outer membrane enzyme glycerol-3-phosphate acyltransferase esterifies an acyl-group to the sn-1 position of sn-glycerol 3-phosphate to form 1-acyl-sn-glycerol 3-phosphate (lysophosphatidic acid or LPA). Third, the enzyme 1-acyl-sn-glycerol-3-phosphate acyltransferase converts LPA into phosphatidic acid (PA or 1,2-diacyl-sn-glycerol 3-phosphate) by esterifying an acyl-group to the sn-2 position of the glycerol backbone. PA is then transferred to the inner mitochondrial membrane to continue cardiolipin synthesis. Fourth, magnesium-dependent phosphatidate cytidylyltransferase catalyzes the conversion of PA into CDP-diacylglycerol. Fifth, CDP-diacylglycerol--glycerol-3-phosphate 3-phosphatidyltransferase synthesizes phosphatidylglycerophosphate (PGP). Sixth, phosphatidylglycerophosphatase and protein-tyrosine phosphatase dephosphorylates PGP to form phosphatidylglycerol (PG). Last, cardiolipin synthase catalyzes the synthesis of cardiolipin by transferring a phosphatidyl group from a second CDP-diacylglycerol to PG. It requires a divalent metal cation cofactor.

References:
PMID 16678169, PMID 21173190, PMID 22409430, PMID 18238778, PMID 16460752, PMID 24549054, PMID 7772607, PMID 14702039, PMID 17974005